Carbon fixation in photosynthetic organisms in Corynebacterium pseudotuberculosis PAT10
Subsystem of Path2Models BMID000000142157, a genome-scale metabolic model of Corynebacterium pseudotuberculosis PAT10. It holds 17 reactions and 15 genes.
The model assigns no subsystems; reactions are grouped by the KEGG pathway of their KEGG reaction, so a group may be only a fragment of its pathway. Arrows are two-way because the pipeline did not curate directions.

1. D-fructose-1,6-bisphosphate D-glyceraldehyde-3-phosphate-lyase (glycerone-phosphate-forming) (MNXR2184_i), EC 4.1.2.13
   D-fructofuranose 1,6-bisphosphate(4-) ⇌ D-glyceraldehyde 3-phosphate + glycerone phosphate  (intracellular)
   Genes: CpPAT10_1864

2. D-glyceraldehyde-3-phosphate:NAD+ oxidoreductase (phosphorylating) (MNXR2549_i), EC 1.2.1.12, 1.2.1.13, 1.2.1.59
   H(+) + NADH(2-) + 3-phosphonato-D-glyceroyl phosphate(4-) ⇌ D-glyceraldehyde 3-phosphate + NAD(+) + phosphate  (intracellular)
   Genes: CpPAT10_0693 or CpPAT10_1105

3. D-glyceraldehyde-3-phosphate aldose-ketose-isomerase (MNXR5115_i), EC 5.3.1.1
   glycerone phosphate ⇌ D-glyceraldehyde 3-phosphate  (intracellular)
   Genes: CpPAT10_1103

4. Sedoheptulose-7-phosphate:D-glyceraldehyde-3-phosphate glycolaldehyde transferase (MNXR56324_i), EC 2.2.1.1
   sedoheptulose 7-phosphate(2-) + D-glyceraldehyde 3-phosphate ⇌ D-xylulose 5-phosphate(2-) + D-ribose 5-phosphate  (intracellular)
   Genes: CpPAT10_1096

5. D-ribose-5-phosphate aldose-ketose-isomerase (MNXR55894_i), EC 5.3.1.20, 5.3.1.6
   D-ribulose 5-phosphate(2-) ⇌ D-ribose 5-phosphate  (intracellular)
   Genes: CpPAT10_1607

6. D-Ribulose-5-phosphate 3-epimerase (MNXR4653_i), EC 5.1.3.1
   D-xylulose 5-phosphate(2-) ⇌ D-ribulose 5-phosphate(2-)  (intracellular)
   Genes: CpPAT10_1115

7. D-Fructose 6-phosphate:D-glyceraldehyde-3-phosphate glycolaldehyde transferase (MNXR35646_i), EC 2.2.1.1
   D-xylulose 5-phosphate(2-) + D-erythrose 4-phosphate(2-) ⇌ D-glyceraldehyde 3-phosphate + beta-D-fructofuranose 6-phosphate(2-)  (intracellular)
   Genes: CpPAT10_1096

8. D-glyceraldehyde-3-phosphate:NADP+ oxidoreductase (phosphorylating) (MNXR2550_i), EC 1.2.1.13, 1.2.1.59
   H(+) + 3-phosphonato-D-glyceroyl phosphate(4-) + NADPH ⇌ NADP(+) + D-glyceraldehyde 3-phosphate + phosphate  (intracellular)
   Genes: CpPAT10_0693 or CpPAT10_1105

9. (S)-malate:NADP+ oxidoreductase (MNXR3468_i), EC 1.1.1.299, 1.1.1.82
   H(+) + oxaloacetate + NADPH ⇌ NADP(+) + (S)-malate  (intracellular)
   Genes: CpPAT10_1596

10. (S)-malate:NAD+ oxidoreductase (MNXR3464_i), EC 1.1.1.299, 1.1.1.37, 1.1.1.38
   H(+) + NADH(2-) + oxaloacetate ⇌ NAD(+) + (S)-malate  (intracellular)
   Genes: CpPAT10_1596

11. D-Fructose-1,6-bisphosphate 1-phosphohydrolase (MNXR39683_i), EC 3.1.3.11
   H2O + D-fructofuranose 1,6-bisphosphate(4-) ⇌ beta-D-fructofuranose 6-phosphate(2-) + phosphate  (intracellular)
   Genes: CpPAT10_0736 or CpPAT10_0878

12. Sedoheptulose 1,7-bisphosphate D-glyceraldehyde-3-phosphate-lyase (MNXR2186_i), EC 4.1.2.-, 4.1.2.13
   D-erythrose 4-phosphate(2-) + glycerone phosphate ⇌ sedoheptulose 1,7-bisphosphate(4-)  (intracellular)
   Genes: CpPAT10_1864

13. ATP:3-phospho-D-glycerate 1-phosphotransferase (MNXR4189_i), EC 2.7.2.3
   3-phosphonato-D-glyceroyl phosphate(4-) + ADP ⇌ 3-phospho-D-glycerate + ATP  (intracellular)
   Genes: CpPAT10_1104

14. L-Alanine:2-oxoglutarate aminotransferase (MNXR32635_i), EC 2.6.1.2
   pyruvate + L-glutamate ⇌ 2-oxoglutarate + L-alanine zwitterion  (intracellular)
   Genes: CpPAT10_1931 or CpPAT10_1337

15. L-Aspartate:2-oxoglutarate aminotransferase (MNXR32641_i), EC 2.6.1.1
   oxaloacetate + L-glutamate ⇌ 2-oxoglutarate + L-aspartate(1-)  (intracellular)
   Genes: CpPAT10_1931

16. phosphate:oxaloacetate carboxy-lyase (adding phosphate;phosphoenolpyruvate-forming) (MNXR4381_i), EC 4.1.1.31
   H(+) + oxaloacetate + phosphate ⇌ CO(2) + H2O + phosphoenolpyruvate  (intracellular)
   Genes: CpPAT10_1102 or CpPAT10_1949

17. ATP:oxaloacetate carboxy-lyase (transphosphorylating;phosphoenolpyruvate-forming) (MNXR4383_i), EC 4.1.1.49
   CO(2) + ADP + phosphoenolpyruvate ⇌ ATP + oxaloacetate  (intracellular)
   Genes: CpPAT10_1102 or CpPAT10_1949

Genes: CpPAT10_1864, CpPAT10_0693, CpPAT10_1105, CpPAT10_1103, CpPAT10_0736, CpPAT10_0878, CpPAT10_1104, CpPAT10_1596, CpPAT10_1096, CpPAT10_1607, CpPAT10_1115, CpPAT10_1931, CpPAT10_1337, CpPAT10_1102, CpPAT10_1949